One subsystem of AGORA2 Streptococcus pneumoniae ST556, a genome-scale metabolic model of Streptococcus pneumoniae ST556, version 2.01: 4 reactions and 4 genes.

reaction | equation | compartment | EC | gene rule | PMID
Adenine Phosphoribosyltransferase | Adenine + 5-Phospho-alpha-D-ribose 1-diphosphate → AMP + Diphosphate | cytosol | 2.4.2.7, 2.4.2.8 | MYY_RS07755 | -
Guanine Phosphoribosyltransferase | Guanine + 5-Phospho-alpha-D-ribose 1-diphosphate → GMP + Diphosphate | cytosol | 2.4.2.22, 2.4.2.7, 2.4.2.8 | MYY_RS00205 | -
Hypoxanthine Phosphoribosyltransferase (Hypoxanthine) | Hypoxanthine + 5-Phospho-alpha-D-ribose 1-diphosphate → IMP + Diphosphate | cytosol | 2.4.2.8 | MYY_RS00205 | -
uracil phosphoribosyltransferase | 5-Phospho-alpha-D-ribose 1-diphosphate + uracil → Diphosphate + UMP | cytosol | 2.4.2.9 | (MYY_RS04915 or MYY_RS04000) and MYY_RS04915 | -

Genes: MYY_RS07755, MYY_RS00205, MYY_RS04915, MYY_RS04000

Subsystem: Nucleotide salvage pathway